AGORA2 Escherichia albertii TW11588: Exchange/demand reaction
Organism: Escherichia albertii TW11588
533 reactions and 90 genes.

1. Demand for ATP, Cytosolic (DM_atp_c_)
   ATP + H2O → ADP + H+ + phosphate  (cytosol)

2. DNA replication (dreplication)
   → DNA replication  (cytosol)
   Genes: ESO_RS0116810 and ESO_RS0115005 and ESO_RS0104685 and ESO_RS0107170 and unknown gene and ESO_RS0112145 and unknown genes and ESO_RS0103320 and unknown gene and ESO_RS0114990 and ESO_RS0102025 and ESO_RS0117600 and unknown genes and ESO_RS0114995 and ESO_RS0111100 and (ESO_RS0117770 or ESO_RS23410) and ESO_RS0116365 and ESO_RS0117490 and unknown genes

3. Protein biosynthesis (pbiosynthesis)
   → Protein biosynthesis  (cytosol)
   Genes: ESO_RS0120455 and ESO_RS0109815 and ESO_RS0117765 and ESO_RS0110520 and unknown gene and ESO_RS0108025 and ESO_RS0109740 and ESO_RS0109835 and ESO_RS0109825 and ESO_RS0109805 and ESO_RS0109795 and unknown gene and ESO_RS0101210 and ESO_RS0114985 and ESO_RS0109860 and ESO_RS0109770 and ESO_RS23935 and ESO_RS0109735 and ESO_RS0102085 and unknown gene and ESO_RS0108860 and unknown gene and ESO_RS0105670 and ESO_RS0109845 and ESO_RS0119705 and ESO_RS0103995 and ESO_RS0109750 and ESO_RS0110425 and unknown gene and ESO_RS0112135 and ESO_RS0109790 and ESO_RS0111690 and ESO_RS0106545 and ESO_RS0111025 and ESO_RS0109725 and ESO_RS0101600 and ESO_RS0109755 and ESO_RS0109730 and ESO_RS0104000 and ESO_RS0109820 and unknown genes and ESO_RS0119700 and ESO_RS0109895 and ESO_RS0109765 and ESO_RS0109810 and ESO_RS0105675 and ESO_RS0109780 and unknown gene and ESO_RS0101205 and ESO_RS0108875 and ESO_RS0100920 and unknown gene and ESO_RS0114320 and unknown gene and ESO_RS0109785 and ESO_RS0108870 and ESO_RS0109840 and ESO_RS0120460 and ESO_RS0119690 and ESO_RS0109800 and ESO_RS0111120 and ESO_RS0107250 and unknown gene and ESO_RS0105355 and ESO_RS0118180 and ESO_RS0109760 and ESO_RS0109775 and ESO_RS0104350 and ESO_RS0120680 and ESO_RS0111685 and ESO_RS0109850 and ESO_RS0119050 and ESO_RS0108855 and ESO_RS0108845 and unknown gene and ESO_RS0113105

4. RNA transcription (rtranscription)
   → RNA transcription  (cytosol)
   Genes: ESO_RS0120395 and ESO_RS0109855 and ESO_RS0117720 and ESO_RS0117775 and unknown gene and ESO_RS0120400 and ESO_RS0100210 and ESO_RS0110500 and unknown gene and ESO_RS0112870 and unknown gene and ESO_RS0108020 and ESO_RS0114980

Boundary reactions, cytosol, leaves the system: 4-Hydroxy-benzyl alcohol; 5-deoxyribose; S-Adenosyl-4-methylthio-2-oxobutanoate; Hydroquinone; Sodium; Biotin; 5-Deoxyadenosine; [ThiS protein].

Boundary reactions, cytosol, both ways: 4,5-dihydroxy-2,3-pentanedione; Produced biomass; Peptidoglycan polymer (n-1 subunits); Sulfur; Thiocarboxy-[ThiS protein].

Boundary reactions, extracellular space, both ways: 1-hydroxy S-ibuprofen; 1-hydroxy S-ibuprofen-glucuronide; 1-OH-midazolam-glucuronide; 1-OH-midazolam; 2-Dehydro-3-deoxy-D-gluconate; 2-Demethylmenaquinone 8; 2-hydroxy-atorvastatin-acid / ortho-hydroxy-atorvastatin acid; 2-hydroxy-atorvastatin-acyl-glucuronide; 2-hydroxy-atorvastatin-lactone / ortho-hydroxy-atorvastatin lactone; 2-hydroxy-atorvastatin-lactone-glucuronide; 2-hydroxy-S-ibuprofen; 2-hydroxy S-ibuprofen-glucuronide; 2-Hydroxyphenylacetate; 2-Hydroxycarbamazepine; 2-Hydroxy Carbamazepine Glucuronide; 2-Hydroxymetronidazole; 2-Hydroxymetronidazole Glucuronide; L-dopa; 3-hydroxy S-ibuprofen; 3-hydroxy S-ibuprofen-glucuronide; 3-methoxy-acetaminophen; 3-Hydroxycarbamazepine; 3-Hydroxy Carbamazepine Glucuronide; 3-Hydroxydesloratadine; 3-Hydroxydesloratadine Glucuronide; 3-Hydroxy N-Desethylamiodarone (3-Hydroxy_MDEA) (M8); 3-Hydroxy N-Desethylamiodarone Glucuronide (3-Hydroxy_MDEA_Glc) (M15); 3-Hydroxymorphinan; 3-Hydroxymorphinan O-Glucuronide; 4-Aminobutanoate; 4-Dehydroxytempol; 4-Dehydroxytempol 1-O-Glucuronide; 4-OH-midazolam-glucuronide; 4-Hydroxydiclofenac; 4-Hydroxydiclofenac Glucuronide; 4-Hydroxybenzyl Ketoprofen; 4-Hydroxybenzyl Ketoprofen Glucuronide; 4-Hydroxy Levamisole (M1); 4-Hydroxy Levamisole Glucuronide; 4-Hydroxymethamphetamine; 4-Hydroxymethamphetamine Glucuronide; 4-Hydroxypropanolol; 4-Hydroxypropranolol Glucuronide; 4-Hydroxytriazolam; 4-Hydroxy Triazolam Glucuronide; 4-Hydroxyvoriconazole; 4-Hydroxyvoriconazole Glucuronide; 4-OH-midazolam; 5-Aminosalicylic Acid (Mesalamine); 5-Fluorouracil; 5-Hydroxy-Sulfapyridine; 5-Hydroxy-Sulfapyridine-O-Glucuronide; 5-hydroxy-fluvastatin; 5-hydroxy-fluvastatin-glucuronide; 6-beta-OH-gliclazide; 6-beta-OH-gliclazide-glucuronide; 6-hydroxy-fluvastatin; 6-hydroxy-fluvastatin-glucuronide; 7-Aminoclonazepam; 7-beta-OH-gliclazide; 7-beta-OH-gliclazide-glucuronide; 7-hydroxy-Efavirenz; 7-hydroxy-Efavirenz Glucuronide; 8,14-Dihydroxyefavirenz; 8,14-Dihydroxyefavirenz Glucuronide; 8-hydroxy-Efavirenz; 8-hydroxy-Efavirenz Glucuronide; L-cysteate(1-); N-Hydroxylated Phenacetin; N-Hydroxylated Phenacetin Glucuronide; R-6-Hydroxywarfarin; R-6-Hydroxywarfarin Glucuronate; R-7-Hydroxywarfarin; R-7-Hydroxy Warfarin Glucuronate; R-8-Hydroxywarfarin; R-8-Hydroxywarfarin Glucuronate; S-4-Hydroxywarfarin; S-4-Hydroxywarfarin Glucuronate; S-6-Hydroxywarfarin; S-6-Hydroxywarfarin Glucuronate; N-Acetyl-5-Aminosalicylic Acid; Acetyl 4-Aminobenzoylglycine; Acetyl 4-Aminobenzoylglycine Glucuronide; Acetoacetate; Acetaldehyde; N-acetyl-D-glucosamine; N-Acetylisoniazid; acetaminophen/ paracetamol; Acetaminophen Glucuronide; Acetaminophen glucuronide; Adenosine; Adenosylcobalamin; 2-Oxoglutarate; D-alanine; L-alanine; L-alanyl-L-aspartate; L-alanyl-L-glutamine; L-alanyl-L-glutamate; L-alanylglycine; L-alanyl-L-histidine; L-alanyl-L-leucine; L-alanyl-L-threonine; Allantoin; 4-Hydroxyalprazolam; 4-Hydroxyalprazolam Glucuronide; Alpha-Hydroxyalprazolam; Alpha-Hydroxyalprazolam Glucuronide; Desmethylalfentanil (AM14); Desmethylalfentanil Glucuronide (AM14 Glucuronide); AM1c (cyclosporine); AM1c-glucuronide (cyclosporine); N-(4-Hydroxyphenyl)Propanamide (AM5); N-(4-Hydroxyphenyl)Propanamide Glucuronide (AM5 Glucuronide); Desmethylnoralfentanil (AM6); Desmethylnoralfentanil Glucuronide (AM6 Glucuronide); Amiodarone; Carboxylamiodarone (M12); Carboxylamiodarone Glucuronide (M19); Amiodarone Glucuronide (M16); 4-Aminobenzoylglycine; 4-Aminobenzoylglycine Glucuronide; Oxidation Product Of M3 M6; Amantadine M6 Glucuronide; 7-Amino Nitrozepam; L-arabinose; Arbutin; L-arginine; arsenite; arsenate; L-aspartate; atorvastatin-acid; atorvastatin-acyl-glucuronide / G2; atorvastatin-ether-glucuronide -G1; atorvastatin-lactone; atorvastatin-lactone-ether-glucuronide / G3; (Bis-(P-Hydroxyphenyl)-Pyridyl-2-Methane; Bis-(P-Hydroxy-Phenyl)-Pyridyl-2-Methane Glucuronide; BILR 355; BILR M10; BILR M12; BILR M14; BILR M15; BILR M16; BILR M7; Bosentan; Bosentan Glucuronide; Biotin; Butyrate; butanesulfonate; benzoate.

Boundary reactions, extracellular space, both ways: Benzoic Acid Glucuronide; Benzamide; calcium(2+); S-carboxy ibuprofen; S-carboxy ibuprofen glucuronide; Cob(I)alamin; Cob(II)alamin; Carbamazepine; Carbamazepine Glucuronide; Cadmium; CD6168; CD6168 Glucuronide; L-cysteinylglycine; Chloramphenicol; Chloramphenicol 3-Glucuronide; Choline; Citrate; Chloride; Celecoxib; Carboxycelecoxib; Carboxycelecoxib Glucuronide; Celecoxib Glucuronide; Clopidogrel Carboxylic Acid; Clopidogrel Acyl-Beta-D-Glucuronide; Carbon dioxide; Co2+; cerivastatin-M1; cerivastatin-M23; cytosine; crotonobetaine; Cu2+; cerivastatin-M1-glucuronide; cerivastatin-M23-glucuronide; Cyanate; Cytidine; Clonazepam; Deaminated Amiodarone (M5); Deaminated Amiodarone Glucuronide (M14); 2-deoxyadenosine; Diclofenac; Diclofenac Acyl Glucuronide; Deoxycytidine; Di-N-Desethylamiodarone (DDEA); Di-N-Desethylamiodarone Glucuronide Conjugate (DDEA_Glc); Desmethylastemizole; Desmethylastemozole Glucuronide; Gemcitabine; 2,2-Difluorodeoxyuridine; Deoxyguanosine; 5,6-Dihydro-5-fluorouracil; Digoxin; Digoxin 16-Glucuronide; Deoxyinosine; Deleobuvir; Deleobuvir Glucuronide; Dimethyl sulfide; Dimethyl sulfoxide; 5-O-Desmethyl Donepezil; 6-O-Desmethyldonepezil; Donepezil Metabolite M11; Donepezil Metabolite M12; Donepezil Metabolite M13; Donepezil Metabolite M14; Donepezil Metabolite M9; Etravarine Dihydroxylated (M4, M5, M6); Etravarine Dihydroxylated Glucuronide; Dihydroxyvoriconazole; Dihydroxyvoriconazole Glucuronide; Dopamine; 2-deoxy-D-ribose; Deoxyuridine; Dextrorphan; Dextrorphan O-Glucuronide; Efavirenz; Efavirenz Glucuronide; Eltrombopag; Eltrombopag Glucuronide (M2); Eltrombopag M3 (Glucuronide Conjugate); Eltrombopag M4 (Glucuronide Conjugate); Estradiol c; 17beta-estradiol 3-glucosiduronic acid; Estriol c; 16-Glucuronide-estriol; Estrone cytosol; estrone 3-glucosiduronic acid; Ethanolamine; ethanesulfonate; Ethanol; Ezetimibe; Ezetimibe Glucuronide; 5-Fluorocytosine; Fe2+; Fe3+; Ferrichrome; Formate; D-Fructose; L-Fucose 1-phosphate; Fumarate; fluvastatin; fluvstatin-glucuronide; des-isopropyl-dihydro-fluvastatin-tetranor; des-isopropyl-dihydro-fluvastatin-tetranor-glucuronide; D-Glucose 6-phosphate; D-Galactose; D-Galactarate; galactitol; D-Galacturonate; D-Glucosamine; gamma-butyrobetaine; glycolaldehyde; glucuronide-conjugate of 3-methoxy-acetaminophen; D-glucose; D-gluconate; D-glucarate(2-); D-glucuronate; L-glutamine; Galantamine; Galantamine Glucuronide; L-glutamate; Glycine; Glycyl-L-asparagine; Glycyl-L-aspartate; glycine betaine; Glycerol; Glycerol 3-phosphate; glycolate; Gly-Cys; Glycyl-L-glutamine; Glycyl-L-glutamate; Glycylleucine; Glycyl-L-methionine; Glycylphenylalanine; Glycylproline; Glycyl-L-tyrosine; Gemfibrozil; Gemfibrozil 1-O-Beta-Glucuronide; Gemfibrozil M1 (4-Ring Hydroxylated Metabolite); Gemfibrozil M2 (Benzyl Alcohol Metabolite); Gemfibrozil M3 (Benzoic Acid Metabolite); M3 Glucuronide; M2 Glucuronide; M1 Glucuronide; Guanosine; glucuronide-thiomethyl-acetaminophen conjugate; proton; Water; hexanesulfonate; Hg2+; L-histidine; Hesperetin.

Boundary reactions, extracellular space, both ways: Hesperetin 3,7-Diglucuronide; Hesperetin 3-O-Glucuronide (Aglycone Of Hesperidin); Hesperetin 3-O-Sulfate; Hesperetin 3-O-Glucuronide 7-Sulfate; Hesperetin 7-O-Glucuronide (Aglycone Of Hesperidin); Hesperetin 7-O-Sulfate; Hesperetin 7-O-Glucuronide 3-Sulfate; Hypoxanthine; ibuprofen-S; ibuprofen acyl glucuronide; L-isoleucine; Indomethacin; Indomethacin Glucuronide; Indole; Inosine; Indinavir; Indanyl Glucuronide M1; Isethionic acid; Isoniazid; Isosorbide 5-Mononitrate; Isosorbide 5-Mononitrate 2-Beta-D-Glucuronide; potassium; Ketoprofen (2-(3-Benzoylphenyl)Propionic Acid); Ketoprofen Glucuronide; D-lactate; L-lactate; Lactulose; Lactose; L-leucine; Losartan-E3174/ losartan-M6; Losartan; Losartan-N1-glucuronide; Losartan-M4 (glucuronide derivative); Losartan-N2-glucuronide / Losartan-M7; L-lysine; L-malate; Maltose; Maltohexaose; maltotriose; D-Mannose; D-Mannose 6-phosphate; mannotriose (beta-1,4); Midazolam; Midazolam Glucuronide; Midazolam-Glucuronide; methanol; D-Methionine; L-methionine; L-methionyl-L-alanine; L-methionine-R-sulfoxide; L-Methionine Sulfoxide; magnesium; Misonidazole; Misonidazole Glucuronide; Mn2+; D-Mannitol; 3-(n-Morpholino)Propanesulfonic Acid; Menaquinone 8; Morphine; Morphine 3-Glucuronide; Morphine 6-Glucuronide; methanesulfonate; Metronidazole; Metronidazole Beta-D-Glucuronide; Sodium; Nitrosochloramphenicol; Ammonium; NMN; Nitrite; Nitrate; Nisoldipine (M5); Nisoldipine (M5) Glucuronide; Norverapamil; Norverapamil Glucuronide; Nitrazepam, Benzalin, Neozepam; O2; O-Desmethylepigalantamine; O-Desmethylepigalantamine Glucuronide; O-Desmethylgalantamine; O-Desmethylgalantamine Glucuronide; Etravarine Monohydroxylated (M1, M2, M3); Etravarine Monohydroxylated Glucuronide (M7); P-Hydroxyphenobarbital; Phenobarbital O-Glucuronide; Ornithine; Lead; p-Cresol; L-phenylalanine; Protoheme; p-hydroxyphenylpropionic acid; 3-(3-Hydroxyphenyl)Propionate Glucuronide; Phenacetin Glucuronide; hydrogenphosphate; Pimelate; (R)-Pantothenate; Diphosphate; Phenylpropanoate; L-proline; Probenecid; Probenecid Acyl Beta-D-Glucuronide; Prontosil; Prontosil Glucuronide; Propranolol; Propranolol Glucuronide; Paroxetine Mi; Paroxetine Mii; Paroxetine Mii Glucuronide; Paroxetine Mi Glucuronide; Putrescine; pitavastatin; pitavastatin-glucuronide; pravastatin; pravastatin glucuronide; R406; Lactam N-Glucuronide Of R406; R529; Glucuronide R529; R788 (Fostamatinib); Regorafenib; regorafenib-N-ß-glucuronide; Repaglinide; Repaglinide Acyl-Beta-D-Glucuronide; D-ribose; SKF 104557 (N-Despropyl Ropinirole); SKF 104557 Carbamyl Glucuronide; SKF 96990; SKF 96990 Glucuronide; Hydroxy Ropinirole; SKF 89124 Glucuronide; rosuvastatin; rosuvastatin-glucuronide; Salicin; Sb-611855 (Intermediate Of M3); Sb_Y (Intermediate Of M4); D-glucitol; SCH 488128; SCH 57871; SCH 57871 Glucuronide; D-serine; L-serine; Nw 1689 (N-Dealkylated Safinamide); Nw 1689 Acyl Glucuronide; Sulfathiazole; Sulfathiazole Glucuronide; Siroheme; simvastatin-acyl-glucuronide; 2-Sulfamoylacetylphenol; 2-Sulfamoylacetylphenol Glucuronide; simvastatin dihydroxy acid form; SN-38.

Boundary reactions, extracellular space, both ways: SN38 glucuronide; sulfate; Spermidine; Sulfinpyrazone; Sulfinpyrazone Glucuronide; Sulfinpyrazone Sulfone; Sulfinpyrazone Sulfone Glucuronide; Sitagliptin; Sitagliptin M3 (Ether Glucuronide Conjugate Of A Hydroxylated Derivative); Sitagliptin M4 (N-Carbomyl Glucuronide Conjugate); Succinate; Sucrose; sulfoacetate; N-(2-Methyl-3-Chlorophenyl)-Anthranilic Acid; Taurine; Troglitazone; Troglitazone Glucuronide; Thiamin; L-threonine; thiomethyl-sulphoxide-conjugate-acetaminophen; Thymidine; Tolfenamic Acid; Tolfenamic Acid 1A; Tolfenamic Acid 1B; Tolfenamic Acid 1X; Tolfenamic Acid 2; Tolfenamic Acid 2A; Tolfenamic Acid 3; Tolfenamic Acid 4; N-(2-Hydroxymethyl-3-Chlorophenyl)-Anthranilic Acid; N-(2-Hydroxymethyl-3-Chloro-4-Hydroxyphenyl)-Anthranilic Acid; N-(2-Formyl-3-Chlorophenyl) Anthranilic Acid; N-(2-Methyl-3- Chloro-4-Hydroxyphenyl)-Anthranilic Acid; Tolfenamic Acid M4A; N-(2-Methyl-3-Chloro-5-Hydroxyphenyl)-Anthranilic Acid; Tolfenamic Acid M5A; Tolfenamic Acid M5B; N-(2-Carboxy-3-Chlorophenyl)-Anthranilic Acid; N-(2-Methyl-3-Chloro-4-Metoxyphenyl)-Anthranilic Acid; Telmisartan; Telmisartan Glucuronide; trimethylamine; thiomethyl-conjugate-acetaminophen; Trimethylamine N-oxide; Tolcapone; Tolcapone N-Acetyl Amino Metabolite; Tolcapone N-Acetyl Amino Glucuronide; Tolcapone Amine Derivative; Tolcapone Amine Glucuronide; Tolcapone 3-Beta-D-Glucuronide; Tempol 1-O-Glucuronide And 4-O-Glucoside; Tempol 4-O-Glucoside; Tempol 4-O-Glucuronide; Tempol Hydroxylamine; Trehalose; L-tryptophan; thiomethyl-sulphoxide-acetaminophen-glucuronide; thiosulfate(2-); L-tyrosine; uracil; Uridine; L-valine; Xanthine; xanthosine; aldehydo-D-xylose; Zinc.

Genes: ESO_RS0116810, ESO_RS0115005, ESO_RS0104685, ESO_RS0107170, ESO_RS0112145, ESO_RS0103320, ESO_RS0114990, ESO_RS0102025, ESO_RS0117600, ESO_RS0114995, ESO_RS0111100, ESO_RS0117770, ESO_RS23410, ESO_RS0116365, ESO_RS0117490, ESO_RS0120455, ESO_RS0109815, ESO_RS0117765, ESO_RS0110520, ESO_RS0108025, ESO_RS0109740, ESO_RS0109835, ESO_RS0109825, ESO_RS0109805, ESO_RS0109795, ESO_RS0101210, ESO_RS0114985, ESO_RS0109860, ESO_RS0109770, ESO_RS23935, ESO_RS0109735, ESO_RS0102085, ESO_RS0108860, ESO_RS0105670, ESO_RS0109845, ESO_RS0119705, ESO_RS0103995, ESO_RS0109750, ESO_RS0110425, ESO_RS0112135, ESO_RS0109790, ESO_RS0111690, ESO_RS0106545, ESO_RS0111025, ESO_RS0109725, ESO_RS0101600, ESO_RS0109755, ESO_RS0109730, ESO_RS0104000, ESO_RS0109820, ESO_RS0119700, ESO_RS0109895, ESO_RS0109765, ESO_RS0109810, ESO_RS0105675, ESO_RS0109780, ESO_RS0101205, ESO_RS0108875, ESO_RS0100920, ESO_RS0114320, ESO_RS0109785, ESO_RS0108870, ESO_RS0109840, ESO_RS0120460, ESO_RS0119690, ESO_RS0109800, ESO_RS0111120, ESO_RS0107250, ESO_RS0105355, ESO_RS0118180, ESO_RS0109760, ESO_RS0109775, ESO_RS0104350, ESO_RS0120680, ESO_RS0111685, ESO_RS0109850, ESO_RS0119050, ESO_RS0108855, ESO_RS0108845, ESO_RS0113105, ESO_RS0120395, ESO_RS0109855, ESO_RS0117720, ESO_RS0117775, ESO_RS0120400, ESO_RS0100210, ESO_RS0110500, ESO_RS0112870, ESO_RS0108020, ESO_RS0114980